output_orthofinder_from_CFT073 (PaulineGHG/aucomana): L-arginine biosynthesis III (via N-acetyl-L-citrulline)
Organism: an organism or community that the file does not name
8 reactions and 9 genes.

- 2-oxoglutarate + N-acetyl-L-ornithine <=> N-acetyl-L-glutamate 5-semialdehyde + L-glutamate in the cytosol. Acetylornithine aminotransferase, encoded by SF3378.
- N-acetyl-L-glutamate 5-semialdehyde + NADP+ + phosphate <=> H+ + N-acetylglutamyl-phosphate + NADPH in the cytosol. N-acetyl-gamma-glutamyl-phosphate reductase, encoded by SF4035.
- N-acetyl-L-glutamate + ATP <=> N-acetylglutamyl-phosphate + ADP in the cytosol. Acetylglutamate kinase, encoded by SF4036.
- L-glutamate + acetyl-CoA <=> H+ + N-acetyl-L-glutamate + CoA in the cytosol. Amino-acid acetyltransferase, encoded by SF2829.
- 2 ATP + hydrogencarbonate + L-glutamine + H2O => L-glutamate + carbamoyl phosphate + 2 ADP + phosphate + 2 H+ in the cytosol. Carbamoyl-phosphate synthase, encoded by (SF0029) or (SF0030).
- N-acetyl-L-citrulline + H2O => L-citrulline + acetate in the cytosol. Acetylornithine deacetylase, encoded by SF4034.
- L-aspartate + ATP + L-citrulline => H+ + L-arginino-succinate + diphosphate + AMP in the cytosol. Argininosuccinate synthase, encoded by SF3213.
- L-arginino-succinate <=> fumarate + L-arginine in the cytosol. Argininosuccinate lyase, encoded by SF4037.